Pathway: Pentose phosphate pathway - Endosymbiont of Bathymodiolus septemdierum
KEGG pathway ebh00030
Organism: Endosymbiont of Bathymodiolus septemdierum (Prokaryotes > Bacteria > other Gammaproteobacteria > unclassified Gammaproteobacteria)
Genes are placed on KEGG's reference pathway by orthology. The organism may not use every step.
Class: Metabolism > Carbohydrate metabolism

[Pentose phosphate pathway (Pentose phosphate cycle) (module M00004, partly present)]
1) beta-D-Glucose 6-phosphate => D-Glucono-1,5-lactone 6-phosphate. Reaction R02736 or R10907. No gene is listed for this step.
2) D-Glucono-1,5-lactone 6-phosphate => 6-Phospho-D-gluconate. Reaction R02035. No gene is listed for this step.
3) 6-Phospho-D-gluconate => D-Ribulose 5-phosphate. Reaction R01528 or R10221. No gene is listed for this step.
4) D-Ribulose 5-phosphate <=> D-Xylulose 5-phosphate (R01529, EC 5.1.3.1). Catalysed by ribulose-phosphate 3-epimerase: rpe (BSEPE_1455).
5) From the product of step 3: D-Ribulose 5-phosphate <=> D-Ribose 5-phosphate. D-Ribose 5-phosphate <=> D-Ribulose 5-phosphate (R01056, EC 5.3.1.6). Catalysed by ribose 5-phosphate isomerase A: rpiA (BSEPE_0347).
6) D-Ribose 5-phosphate + D-Xylulose 5-phosphate <=> Sedoheptulose 7-phosphate + D-Glyceraldehyde 3-phosphate. Sedoheptulose 7-phosphate + D-Glyceraldehyde 3-phosphate <=> D-Ribose 5-phosphate + D-Xylulose 5-phosphate (R01641, EC 2.2.1.1). Catalysed by transketolase: tktA (BSEPE_0094).
7) Sedoheptulose 7-phosphate + D-Glyceraldehyde 3-phosphate <=> D-Erythrose 4-phosphate + D-Fructose 6-phosphate. Reaction R08575. No gene is listed for this step.
8) D-Erythrose 4-phosphate + D-Xylulose 5-phosphate <=> D-Fructose 6-phosphate + D-Glyceraldehyde 3-phosphate. D-Fructose 6-phosphate + D-Glyceraldehyde 3-phosphate <=> D-Erythrose 4-phosphate + D-Xylulose 5-phosphate (R01067, EC 2.2.1.1). Catalysed by transketolase: tktA.
9) D-Fructose 6-phosphate <=> alpha-D-Glucose 6-phosphate. alpha-D-Glucose 6-phosphate <=> D-Fructose 6-phosphate (R13199, EC 5.3.1.9). Catalysed by glucose-6-phosphate isomerase: pgi (BSEPE_1283).
10) alpha-D-Glucose 6-phosphate <=> beta-D-Glucose 6-phosphate (R02739, EC 5.3.1.9). Catalysed by glucose-6-phosphate isomerase: pgi.

[Formaldehyde assimilation, ribulose monophosphate pathway (module M00345, partly present)]
1) D-Ribulose 5-phosphate + Formaldehyde <=> D-arabino-Hex-3-ulose 6-phosphate. Reaction R05338. No gene is listed for this step.
2) D-arabino-Hex-3-ulose 6-phosphate <=> D-Fructose 6-phosphate. Reaction R05339. No gene is listed for this step.
3) D-Fructose 6-phosphate => D-Fructose 1,6-bisphosphate. ATP + D-Fructose 6-phosphate <=> ADP + D-Fructose 1,6-bisphosphate (R00756, EC 2.7.1.11). Catalysed by ATP-dependent phosphofructokinase / diphosphate-dependent phosphofructokinase: pfk (BSEPE_1396).
4) D-Fructose 1,6-bisphosphate <=> D-Glyceraldehyde 3-phosphate. D-Fructose 1,6-bisphosphate <=> Glycerone phosphate + D-Glyceraldehyde 3-phosphate (R01068, EC 4.1.2.13). Catalysed by fructose-bisphosphate aldolase, class II: BSEPE_0099.

[Further reactions]
  D-Ribose 5-phosphate <=> 5-Phospho-alpha-D-ribose 1-diphosphate. ATP + D-Ribose 5-phosphate <=> AMP + 5-Phospho-alpha-D-ribose 1-diphosphate (R01049, EC 2.7.6.1). Catalysed by ribose-phosphate pyrophosphokinase: pRPS (BSEPE_1362).
  D-Fructose 6-phosphate <=> D-Fructose 1,6-bisphosphate. Diphosphate + D-Fructose 6-phosphate <=> Orthophosphate + D-Fructose 1,6-bisphosphate (R00764, EC 2.7.1.90). Catalysed by ATP-dependent phosphofructokinase / diphosphate-dependent phosphofructokinase: pfk.
  alpha-D-Glucose 6-phosphate <=> beta-D-Fructose 6-phosphate (R02740, EC 5.3.1.9). Catalysed by glucose-6-phosphate isomerase: pgi.
  alpha-D-Ribose 1-phosphate <=> D-Ribose 5-phosphate (R01057, EC 5.4.2.2). Catalysed by phosphomannomutase / phosphoglucomutase: pmm- (BSEPE_0826).

[Modules complete in this genome]
  PRPP biosynthesis, ribose-5P => PRPP (M00005)
